Phenylpropanoid biosynthesis in Helicobacter pylori CPY6271
Subsystem of AGORA2 Helicobacter pylori CPY6271, a genome-scale metabolic model of Helicobacter pylori CPY6271, version 2.01. It holds 4 reactions and 2 genes.
Reactions are grouped by the subsystem they have in other AGORA2 strains.

reaction | equation | compartment | EC | gene rule | PMID
Coniferyl aldehyde:NADP oxidoreductase | Coniferaldehyde + H2O + NADP+ <-> Ferulate + 2 H+ + NADPH | cytoplasm | - | AYS67_RS03095 or WP_000418384.1 | -
Coniferyl aldehyde:NAD oxidoreductase | Coniferaldehyde + H2O + NAD+ <-> Ferulate + 2 H+ + NADH | cytoplasm | - | WP_000418384.1 or AYS67_RS03095 | -
sinapoyl aldehyde:NADP oxidoreductase | H2O + NADP+ + Sinapaldehyde <-> 2 H+ + NADPH + Sinapate | cytoplasm | - | AYS67_RS03095 or WP_000418384.1 | -
sinapoyl aldehyde:NAD oxidoreductase | H2O + NAD+ + Sinapaldehyde <-> 2 H+ + NADH + Sinapate | cytoplasm | - | AYS67_RS03095 or WP_000418384.1 | -

Genes: AYS67_RS03095, WP_000418384.1